S1SBMLmodel (MolecularBioinformatics/NAD-GSMM): GABA shunt
Organism: Homo sapiens
3 reactions and 3 genes.

- L-Glutamate + H => 4-Aminobutanoate + CO2 in the unknownCompartment1. GLUDC L-Glutamate --> 4-Aminobutanoate + CO2 (EC 4.1.1.15), encoded by GAD2.
- 4-Aminobutanoate + 2-Oxoglutarate <=> L-Glutamate + Succinate semialdehyde in the unknownCompartment2. ABTArm 4-Aminobutanoate + 2-Oxoglutarate --> Succinate semialdehyde + L-Glutamate (EC 2.6.1.19), encoded by ABAT.
- H2O + NAD + Succinate semialdehyde => 2 H + NADH + Succinate in the unknownCompartment2. r0178 Succinate semialdehyde + NAD+ + H2O --> Succinate + NADH + H+ (EC 1.2.1.24), encoded by ALDH5A1.